Valine, leucine and isoleucine degradation in Lactiplantibacillus plantarum
Subsystem of Lactobacillus plantarum strain JSA22 (Tjmoutinho/Lactobacillus), a genome-scale metabolic model of Lactiplantibacillus plantarum. It holds 6 reactions and 1 gene.
The model file names no subsystems; reactions are grouped by the subsystem or pathway that their identifiers have in BiGG, VMH, KEGG or MetaCyc, so a group may be only a fragment of its pathway.

- 2-Oxoglutarate + L-Isoleucine ⇌ L-Glutamate + 3MOP in the cytosol. L-Isoleucine:2-oxoglutarate aminotransferase (EC 2.6.1.42), encoded by 1590_._306_._peg_._2211.
- 2-Oxoglutarate + L-Valine ⇌ L-Glutamate + 3-Methyl-2-oxobutanoate in the cytosol. L-Valine:2-oxoglutarate aminotransferase (EC 2.6.1.42, 2.6.1.6), encoded by 1590_._306_._peg_._2211.
- 2-Oxoglutarate + L-Leucine ⇌ L-Glutamate + 4MOP in the cytosol. L-Leucine:2-oxoglutarate aminotransferase (EC 2.6.1.42, 2.6.1.6, 2.6.1.67), encoded by 1590_._306_._peg_._2211.
- Acetyl-CoA + Propionyl-CoA → CoA + 2-Methylacetoacetyl-CoA in the cytosol. acetyl-CoA:propanoyl-CoA 2-C-acetyltransferase (EC 2.3.1.16, 2.3.1.9), no gene assigned.
- NADH + H+ + 2-Methylacetoacetyl-CoA → NAD + 2-methyl-3-hydroxy-butyryl-CoA in the cytosol. (2S,3S)-3-hydroxy-2-methylbutanoyl-CoA:NAD+ oxidoreductase (EC 1.1.1.178, 1.1.1.35), no gene assigned.
- 2-methyl-3-hydroxy-butyryl-CoA → H2O + Tiglyl-CoA in the cytosol. (2S,3S)-3-Hydroxy-2-methylbutanoyl-CoA hydro-liase (EC 4.2.1.17), no gene assigned.